Anaerofustis stercorihominis DSM 17244 (cgj-tang/MAMBO_MCMC_run): Glycerophospholipid metabolism (part 1 of 2)
Organism: Anaerofustis stercorihominis DSM 17244
164 reactions and 17 genes.
The model file names no subsystems; reactions are grouped by the subsystem or pathway that their identifiers have in BiGG, VMH, KEGG or MetaCyc, so a group may be only a fragment of its pathway.

1. 14-methyl-hexa-decanoyl-ACP[acyl-carrier-protein] transferase, EC 2.3.1.180
   14-methyl-hexa-decanoyl-ACP + CoA <=> acyl carrier protein + fa12coa,Anteiso-C17:0 CoA Anteisoheptadecanoyl-CoA  (cytosol)
   Genes: 6666666.58838.peg.2004

2. 2-methylbutanoyl-CoA[acyl-carrier-protein] transferase, EC 2.3.1.180
   2-methylbutanoyl-CoA(4-) + acyl carrier protein <=> 2-methylbutanoyl-ACP,2-methylbutyryl-ACP + CoA  (cytosol)
   Genes: 6666666.58838.peg.2004

3. 12-methyl-tetra-decanoyl-ACP[acyl-carrier-protein] transferase, EC 2.3.1.180
   12-methyl-tetra-decanoyl-ACP + CoA <=> acyl carrier protein + fa4coa,Anteiso-C15:0 CoA Anteisopentadecanoyl-CoA  (cytosol)
   Genes: 6666666.58838.peg.2004

4. 2-methylpropionyl-CoA[acyl-carrier-protein] transferase, EC 2.3.1.180
   acyl carrier protein + isobutyryl-CoA(4-) <=> 2-methylpropionyl-ACP,isobutyryl-ACP + CoA  (cytosol)
   Genes: 6666666.58838.peg.2004

5. 14-methyl-pentadecanoyl-ACP[acyl-carrier-protein] transferase, EC 2.3.1.180
   14-methyl-pentadecanoyl-ACP + CoA <=> acyl carrier protein + fa6coa,Iso-C16:0 CoA Isohexadecanoyl-CoA  (cytosol)
   Genes: 6666666.58838.peg.2004

6. 15-methyl-hexa-decanoyl-ACP[acyl-carrier-protein] transferase, EC 2.3.1.180
   15-methyl-hexa-decanoyl-ACP + CoA <=> acyl carrier protein + fa11coa, Iso-C17:0 CoA Isoheptadecanoyl-CoA  (cytosol)
   Genes: 6666666.58838.peg.2004

7. 13-methyl-tetra-decanoyl-ACP[acyl-carrier-protein] transferase, EC 2.3.1.180
   13-methyl-tetra-decanoyl-ACP + CoA <=> acyl carrier protein + fa3coa,Iso-C15:0 CoA Isopentadecanoyl-CoA  (cytosol)
   Genes: 6666666.58838.peg.2004

8. 12-methyl-tridecanoyl-ACP[acyl-carrier-protein] transferase, EC 2.3.1.180
   12-methyl-tridecanoyl-ACP + CoA <=> acyl carrier protein + fa1coa,Iso-C14:0 CoA Isotetradecanoyl-CoA  (cytosol)
   Genes: 6666666.58838.peg.2004

9. 3-methylbutanoyl-CoA[acyl-carrier-protein] transferase, EC 2.3.1.180
   acyl carrier protein + Isovaleryl-CoA <=> 3-methylbutanoyl-ACP,isovaleryl-ACP + CoA  (cytosol)
   Genes: 6666666.58838.peg.2004

10. hexadecanoyl-ACP[acyl-carrier-protein] transferase, EC 2.3.1.180
   CoA + Palmitoyl-ACP (n-C16:0ACP) <=> acyl carrier protein + Palmitoyl-CoA (n-C16:0CoA)  (cytosol)
   Genes: 6666666.58838.peg.2004

11. stearyl-ACP[acyl-carrier-protein] transferase, EC 2.3.1.180
   CoA + Octadecanoyl-ACP (n-C18:0ACP) <=> acyl carrier protein + Stearoyl-CoA (n-C18:0CoA)  (cytosol)
   Genes: 6666666.58838.peg.2004

12. tetradecanoyl-ACP[acyl-carrier-protein] transferase, EC 2.3.1.180
   CoA + Myristoyl-ACP (n-C14:0ACP) <=> acyl carrier protein + Tetradecanoyl-CoA (n-C14:0CoA)  (cytosol)
   Genes: 6666666.58838.peg.2004

13. myristoyl-1-acylglycerol-3-phosphate O-acyltransferase, EC 2.3.1.51
   1-tetradecanoyl-sn-glycerol 3-phosphate + Tetradecanoyl-CoA (n-C14:0CoA) => CoA + 1,2-ditetradecanoyl-sn-glycerol 3-phosphate  (cytosol)
   Genes: 6666666.58838.peg.750

14. CDP-diacylglycerol synthetase (n-C14:0), EC 2.7.7.41
   CTP + H+ + 1,2-ditetradecanoyl-sn-glycerol 3-phosphate => CDP-1,2-ditetradecanoylglycerol + Diphosphate  (cytosol)
   Genes: 6666666.58838.peg.255

15. Phosphatidylglycerol synthase (n-C14:0), EC 2.7.8.5
   CDP-1,2-ditetradecanoylglycerol + Glycerol 3-phosphate => CMP + H+ + Phosphatidylglycerophosphate (ditetradecanoyl, n-C14:0)  (cytosol)
   Genes: 6666666.58838.peg.1936

16. phosphatidylglycerol phosphate phosphatase (n-C14:0), EC 3.1.3.27
   H2O + Phosphatidylglycerophosphate (ditetradecanoyl, n-C14:0) => Phosphatidylglycerol (ditetradecanoyl, n-C14:0) + phosphate  (cytosol)
   Genes: 6666666.58838.peg.1359

17. myristoyl-cardiolipin synthase, EC 2.7.8.-
   2 Phosphatidylglycerol (ditetradecanoyl, n-C14:0) <=> cardiolipin (tetratetradecanoyl, n-C14:0) + Glycerol  (cytosol)
   Genes: 6666666.58838.peg.520 or 6666666.58838.peg.982

18. palmitoyl-cardiolipin synthase, EC 2.7.8.-
   2 Phosphatidylglycerol (dihexadecanoyl, n-C16:0) <=> cardiolipin (tetrahexadecanoyl, n-C16:0) + Glycerol  (cytosol)
   Genes: 6666666.58838.peg.520 or 6666666.58838.peg.982

19. stearoyl-cardiolipin synthase, EC 2.7.8.-
   2 Phosphatidylglycerol (dioctadecanoyl, n-C18:0) <=> cardiolipin (tetraoctadecanoyl, n-C18:0) + Glycerol  (cytosol)
   Genes: 6666666.58838.peg.520 or 6666666.58838.peg.982

20. anteisopentadecanoyl-cardiolipin synthase, EC 2.7.8.-
   2 Phosphatidylglycerol (12-methyl-tetradecanoyl, anteiso-C15) <=> cardiolipin (12-methyl-tetradecanoyl, anteiso-C15) + Glycerol  (cytosol)
   Genes: 6666666.58838.peg.520 or 6666666.58838.peg.982

21. anteisoheptadecanoyl-cardiolipin synthase, EC 2.7.8.-
   2 Phosphatidylglycerol (14-methyl-hexadecanoyl, anteiso-C17) <=> cardiolipin (14-methyl-hexadecanoyl, anteiso-C17) + Glycerol  (cytosol)
   Genes: 6666666.58838.peg.520 or 6666666.58838.peg.982

22. isotetradecanoyl-cardiolipin synthase, EC 2.7.8.-
   2 Phosphatidylglycerol (12-methyltridecanoyl, iso-C14) <=> cardiolipin (12-methyl-tridecanoyl, iso-C14) + Glycerol  (cytosol)
   Genes: 6666666.58838.peg.520 or 6666666.58838.peg.982

23. isopentadecanoyl-cardiolipin synthase, EC 2.7.8.-
   2 Phosphatidylglycerol (13-methyltetradecanoyl, iso-C15) <=> cardiolipin (13-methyl-tetradecanoyl, iso-C15) + Glycerol  (cytosol)
   Genes: 6666666.58838.peg.520 or 6666666.58838.peg.982

24. isohexadecanoyl-cardiolipin synthase, EC 2.7.8.-
   2 Phosphatidylglycerol (14-methylpentadecanoyl, iso-C16) <=> cardiolipin (14-methyl-pentadecanoyl, iso-C16) + Glycerol  (cytosol)
   Genes: 6666666.58838.peg.520 or 6666666.58838.peg.982

25. isoheptadecanoyl-cardiolipin synthase, EC 2.7.8.-
   2 Phosphatidylglycerol (15-methyl-hexadecanoyl, iso-C17) <=> cardiolipin (15-methyl-hexadecanoyl, iso-C17) + Glycerol  (cytosol)
   Genes: 6666666.58838.peg.520 or 6666666.58838.peg.982

26. Phosphatidylserine syntase (n-C14:0), EC 2.7.8.8
   CDP-1,2-ditetradecanoylglycerol + L-serine => CMP + H+ + phosphatidylserine (ditetradecanoyl, n-C14:0)  (cytosol)

27. Phosphatidylserine decarboxylase (n-C14:0), EC 4.1.1.65
   H+ + phosphatidylserine (ditetradecanoyl, n-C14:0) => CO2 + phosphatidylethanolamine (ditetradecanoyl, n-C14:0)  (cytosol)

28. stearoyl-1-acylglycerol-3-phosphate O-acyltransferase, EC 2.3.1.51
   1-octadecanoyl-sn-glycerol 3-phosphate + Stearoyl-CoA (n-C18:0CoA) => CoA + 1,2-dioctadecanoyl-sn-glycerol 3-phosphate  (cytosol)
   Genes: 6666666.58838.peg.750

29. CDP-diacylglycerol synthetase (n-C18:0), EC 2.7.7.41
   CTP + H+ + 1,2-dioctadecanoyl-sn-glycerol 3-phosphate => CDP-1,2-dioctadecanoylglycerol + Diphosphate  (cytosol)
   Genes: 6666666.58838.peg.255

30. Phosphatidylglycerol synthase (n-C18:0), EC 2.7.8.5
   CDP-1,2-dioctadecanoylglycerol + Glycerol 3-phosphate => CMP + H+ + Phosphatidylglycerophosphate (dioctadecanoyl, n-C18:0)  (cytosol)
   Genes: 6666666.58838.peg.1936

31. phosphatidylglycerol phosphate phosphatase (n-C18:0), EC 3.1.3.27
   H2O + Phosphatidylglycerophosphate (dioctadecanoyl, n-C18:0) => Phosphatidylglycerol (dioctadecanoyl, n-C18:0) + phosphate  (cytosol)
   Genes: 6666666.58838.peg.1359

32. Phosphatidylserine syntase (n-C18:0), EC 2.7.8.8
   CDP-1,2-dioctadecanoylglycerol + L-serine => CMP + H+ + phosphatidylserine (dioctadecanoyl, n-C18:0)  (cytosol)

33. Phosphatidylserine decarboxylase (n-C18:0), EC 4.1.1.65
   H+ + phosphatidylserine (dioctadecanoyl, n-C18:0) => CO2 + phosphatidylethanolamine (dioctadecanoyl, n-C18:0)  (cytosol)

34. palmitoyl-1-acylglycerol-3-phosphate O-acyltransferase, EC 2.3.1.51
   1-hexadecanoyl-sn-glycerol 3-phosphate + Palmitoyl-CoA (n-C16:0CoA) => CoA + 1,2-dihexadecanoyl-sn-glycerol 3-phosphate  (cytosol)
   Genes: 6666666.58838.peg.750

35. CDP-diacylglycerol synthetase (n-C16:0), EC 2.7.7.41
   CTP + H+ + 1,2-dihexadecanoyl-sn-glycerol 3-phosphate => CDP-1,2-dihexadecanoylglycerol + Diphosphate  (cytosol)
   Genes: 6666666.58838.peg.255

36. Phosphatidylglycerol synthase (n-C16:0), EC 2.7.8.5
   CDP-1,2-dihexadecanoylglycerol + Glycerol 3-phosphate => CMP + H+ + Phosphatidylglycerophosphate (dihexadecanoyl, n-C16:0)  (cytosol)
   Genes: 6666666.58838.peg.1936

37. phosphatidylglycerol phosphate phosphatase (n-C16:0), EC 3.1.3.27
   H2O + Phosphatidylglycerophosphate (dihexadecanoyl, n-C16:0) => Phosphatidylglycerol (dihexadecanoyl, n-C16:0) + phosphate  (cytosol)
   Genes: 6666666.58838.peg.1359

38. Phosphatidylserine syntase (n-C16:0), EC 2.7.8.8
   CDP-1,2-dihexadecanoylglycerol + L-serine => CMP + H+ + phosphatidylserine (dihexadecanoyl, n-C16:0)  (cytosol)

39. Phosphatidylserine decarboxylase (n-C16:0), EC 4.1.1.65
   H+ + phosphatidylserine (dihexadecanoyl, n-C16:0) => CO2 + phosphatidylethanolamine (dihexadecanoyl, n-C16:0)  (cytosol)

40. isotetradecanoyl-1-acylglycerol-3-phosphate O-acyltransferase, EC 2.3.1.51
   1-isotetradecanoyl-sn-glycerol 3-phosphate (12-methyl-tridecanoyl, iso-C14) + fa1coa,Iso-C14:0 CoA Isotetradecanoyl-CoA => CoA + H+ + 1,2-diisotetradecanoyl-sn-glycerol 3-phosphate (12-methyl-tridecanoyl, iso-C14)  (cytosol)
   Genes: 6666666.58838.peg.750

41. isotetradecanoyl-phosphatidate cytidylyltransferase, EC 2.7.7.41
   CTP + H+ + 1,2-diisotetradecanoyl-sn-glycerol 3-phosphate (12-methyl-tridecanoyl, iso-C14) => CDP-1,2-diisotetradecanoylglycerol (12-methyl-tridecanoyl, iso-C14) + Diphosphate  (cytosol)
   Genes: 6666666.58838.peg.255

42. isotetradecanoyl-CDPdiacylglycerolsn-glycerol-3-phosphate 3-phosphatidyltransferase, EC 2.7.8.5
   CDP-1,2-diisotetradecanoylglycerol (12-methyl-tridecanoyl, iso-C14) + Glycerol 3-phosphate => CMP + H+ + Phosphatidylglycerophosphate (12-methyltridecanoyl, iso-C14)  (cytosol)
   Genes: 6666666.58838.peg.1936

43. isotetradecanoyl-Phosphatidylglycerophosphate phosphohydrolase, EC 3.1.3.27
   H2O + Phosphatidylglycerophosphate (12-methyltridecanoyl, iso-C14) => Phosphatidylglycerol (12-methyltridecanoyl, iso-C14) + phosphate  (cytosol)
   Genes: 6666666.58838.peg.1359

44. isotetradecanoyl-glycerol-3-phosphate O-acyltransferase, EC 2.3.1.15
   Glycerol 3-phosphate + H+ + fa1coa,Iso-C14:0 CoA Isotetradecanoyl-CoA => 1-isotetradecanoyl-sn-glycerol 3-phosphate (12-methyl-tridecanoyl, iso-C14) + CoA  (cytosol)
   Genes: 6666666.58838.peg.804 and 6666666.58838.peg.1655

45. isopentadecanoyl-1-acylglycerol-3-phosphate O-acyltransferase, EC 2.3.1.51
   1-isopentadecanoyl-sn-glycerol 3-phosphate (13-methyl-tetradecanoyl, iso-C15) + fa3coa,Iso-C15:0 CoA Isopentadecanoyl-CoA => CoA + H+ + 1,2-diisopentadecanoyl-sn-glycerol 3-phosphate (13-methyl-tetradecanoyl, iso-C15)  (cytosol)
   Genes: 6666666.58838.peg.750

46. isopentadecanoyl-phosphatidate cytidylyltransferase, EC 2.7.7.41
   CTP + H+ + 1,2-diisopentadecanoyl-sn-glycerol 3-phosphate (13-methyl-tetradecanoyl, iso-C15) => CDP-1,2-diisopentadecanoylglycerol (13-methyl-tetradecanoyl, iso-C15) + Diphosphate  (cytosol)
   Genes: 6666666.58838.peg.255

47. isopentadecanoyl-CDPdiacylglycerolsn-glycerol-3-phosphate 3-phosphatidyltransferase, EC 2.7.8.5
   CDP-1,2-diisopentadecanoylglycerol (13-methyl-tetradecanoyl, iso-C15) + Glycerol 3-phosphate => CMP + H+ + Phosphatidylglycerophosphate (13-methyltetradecanoyl, iso-C15)  (cytosol)
   Genes: 6666666.58838.peg.1936

48. isopentadecanoyl-Phosphatidylglycerophosphate phosphohydrolase, EC 3.1.3.27
   H2O + Phosphatidylglycerophosphate (13-methyltetradecanoyl, iso-C15) => Phosphatidylglycerol (13-methyltetradecanoyl, iso-C15) + phosphate  (cytosol)
   Genes: 6666666.58838.peg.1359

49. isopentadecanoyl-glycerol-3-phosphate O-acyltransferase, EC 2.3.1.15
   Glycerol 3-phosphate + H+ + fa3coa,Iso-C15:0 CoA Isopentadecanoyl-CoA => 1-isopentadecanoyl-sn-glycerol 3-phosphate (13-methyl-tetradecanoyl, iso-C15) + CoA  (cytosol)
   Genes: 6666666.58838.peg.804 and 6666666.58838.peg.1655

50. isoheptadecanoyl-1-acylglycerol-3-phosphate O-acyltransferase, EC 2.3.1.51
   1-isoheptadecanoyl-sn-glycerol 3-phosphate (15-methyl-hexadecanoyl, iso-C17) + fa11coa, Iso-C17:0 CoA Isoheptadecanoyl-CoA => CoA + 1,2-diisoheptadecanoyl-sn-glycerol 3-phosphate (15-methyl-hexadecanoyl, iso-C17)  (cytosol)
   Genes: 6666666.58838.peg.750

51. isoheptadecanoyl-phosphatidate cytidylyltransferase, EC 2.7.7.41
   CTP + H+ + 1,2-diisoheptadecanoyl-sn-glycerol 3-phosphate (15-methyl-hexadecanoyl, iso-C17) => CDP-1,2-diisoheptadecanoylglycerol (15-methyl-hexadecanoyl, iso-C17) + Diphosphate  (cytosol)
   Genes: 6666666.58838.peg.255

52. isoheptadecanoyl-CDPdiacylglycerolsn-glycerol-3-phosphate 3-phosphatidyltransferase, EC 2.7.8.5
   CDP-1,2-diisoheptadecanoylglycerol (15-methyl-hexadecanoyl, iso-C17) + Glycerol 3-phosphate => CMP + H+ + Phosphatidylglycerophosphate (15-methyl-hexadecanoyl, iso-C17)  (cytosol)
   Genes: 6666666.58838.peg.1936

53. isoheptadecanoyl-Phosphatidylglycerophosphate phosphohydrolase, EC 3.1.3.27
   H2O + Phosphatidylglycerophosphate (15-methyl-hexadecanoyl, iso-C17) => Phosphatidylglycerol (15-methyl-hexadecanoyl, iso-C17) + phosphate  (cytosol)
   Genes: 6666666.58838.peg.1359

54. isoheptadecanoyl-CDPdiacylglycerol-serine O-phosphatidyltransferase, EC 2.7.8.8
   CDP-1,2-diisoheptadecanoylglycerol (15-methyl-hexadecanoyl, iso-C17) + L-serine => CMP + H+ + Phosphatidylserine (15-methyl-hexadecanoyl, iso-C17)  (cytosol)

55. isoheptadecanoyl-phosphatidylserine decarboxylase, EC 4.1.1.65
   H+ + Phosphatidylserine (15-methyl-hexadecanoyl, iso-C17) => CO2 + Phosphatidylethanolamine (15-methyl-hexadecanoyl, iso-C17)  (cytosol)

56. isoheptadecanoyl-phosphatidic acid phosphatase, EC 3.1.3.4
   H2O + 1,2-diisoheptadecanoyl-sn-glycerol 3-phosphate (15-methyl-hexadecanoyl, iso-C17) => 1,2-Diisoheptadecanoyl-sn-glycerol + phosphate  (cytosol)

57. isoheptadecanoyl-Diacylglycerol kinase, EC 2.7.1.107
   1,2-Diisoheptadecanoyl-sn-glycerol + ATP => ADP + H+ + 1,2-diisoheptadecanoyl-sn-glycerol 3-phosphate (15-methyl-hexadecanoyl, iso-C17)  (cytosol)
   Genes: 6666666.58838.peg.7

58. isoheptadecanoyl-glycerol-3-phosphate O-acyltransferase, EC 2.3.1.15
   Glycerol 3-phosphate + fa11coa, Iso-C17:0 CoA Isoheptadecanoyl-CoA => 1-isoheptadecanoyl-sn-glycerol 3-phosphate (15-methyl-hexadecanoyl, iso-C17) + CoA  (cytosol)
   Genes: 6666666.58838.peg.804 and 6666666.58838.peg.1655

59. isohexadecanoyl-1-acylglycerol-3-phosphate O-acyltransferase, EC 2.3.1.51
   1-isohexadecanoyl-sn-glycerol 3-phosphate (14-methyl-pentadecanoyl, iso-C16) + fa6coa,Iso-C16:0 CoA Isohexadecanoyl-CoA => CoA + H+ + 1,2-diisohexadecanoyl-sn-glycerol 3-phosphate (14-methyl-pentadecanoyl, iso-C16)  (cytosol)
   Genes: 6666666.58838.peg.750

60. isohexadecanoyl-phosphatidate cytidylyltransferase, EC 2.7.7.41
   CTP + H+ + 1,2-diisohexadecanoyl-sn-glycerol 3-phosphate (14-methyl-pentadecanoyl, iso-C16) => CDP-1,2-diisohexadecanoylglycerol (14-methyl-pentadecanoyl, iso-C16) + Diphosphate  (cytosol)
   Genes: 6666666.58838.peg.255

61. isohexadecanoyl-CDPdiacylglycerolsn-glycerol-3-phosphate 3-phosphatidyltransferase, EC 2.7.8.5
   CDP-1,2-diisohexadecanoylglycerol (14-methyl-pentadecanoyl, iso-C16) + Glycerol 3-phosphate => CMP + H+ + Phosphatidylglycerophosphate (14-methylpentadecanoyl, iso-C16)  (cytosol)
   Genes: 6666666.58838.peg.1936

62. isohexadecanoyl-Phosphatidylglycerophosphate phosphohydrolase, EC 3.1.3.27
   H2O + Phosphatidylglycerophosphate (14-methylpentadecanoyl, iso-C16) => Phosphatidylglycerol (14-methylpentadecanoyl, iso-C16) + phosphate  (cytosol)
   Genes: 6666666.58838.peg.1359

63. isohexadecanoyl-glycerol-3-phosphate O-acyltransferase, EC 2.3.1.15
   Glycerol 3-phosphate + H+ + fa6coa,Iso-C16:0 CoA Isohexadecanoyl-CoA => 1-isohexadecanoyl-sn-glycerol 3-phosphate (14-methyl-pentadecanoyl, iso-C16) + CoA  (cytosol)
   Genes: 6666666.58838.peg.804 and 6666666.58838.peg.1655

64. anteisopentadecanoyl-1-acylglycerol-3-phosphate O-acyltransferase, EC 2.3.1.51
   1-anteisopentadecanoyl-sn-glycerol 3-phosphate (12-methyl-tetradecanoyl, anteiso-C15) + fa4coa,Anteiso-C15:0 CoA Anteisopentadecanoyl-CoA => CoA + H+ + 1,2-dianteisopentadecanoyl-sn-glycerol 3-phosphate (12-methyl-tetradecanoyl, anteiso-C15)  (cytosol)
   Genes: 6666666.58838.peg.750

65. anteisopentadecanoyl-phosphatidate cytidylyltransferase, EC 2.7.7.41
   CTP + H+ + 1,2-dianteisopentadecanoyl-sn-glycerol 3-phosphate (12-methyl-tetradecanoyl, anteiso-C15) => CDP-1,2-dianteisopentadecanoylglycerol (12-methyl-tetradecanoyl, anteiso-C15) + Diphosphate  (cytosol)
   Genes: 6666666.58838.peg.255

66. anteisopentadecanoyl-CDPdiacylglycerolsn-glycerol-3-phosphate 3-phosphatidyltransferase, EC 2.7.8.5
   CDP-1,2-dianteisopentadecanoylglycerol (12-methyl-tetradecanoyl, anteiso-C15) + Glycerol 3-phosphate => CMP + H+ + Phosphatidylglycerophosphate (12-methyl-tetradecanoyl, anteiso-C15)  (cytosol)
   Genes: 6666666.58838.peg.1936

67. anteisopentadecanoyl-Phosphatidylglycerophosphate phosphohydrolase, EC 3.1.3.27
   H2O + Phosphatidylglycerophosphate (12-methyl-tetradecanoyl, anteiso-C15) => Phosphatidylglycerol (12-methyl-tetradecanoyl, anteiso-C15) + phosphate  (cytosol)
   Genes: 6666666.58838.peg.1359

68. anteisopentadecanoyl-glycerol-3-phosphate O-acyltransferase, EC 2.3.1.15
   fa4coa,Anteiso-C15:0 CoA Anteisopentadecanoyl-CoA + Glycerol 3-phosphate + H+ => 1-anteisopentadecanoyl-sn-glycerol 3-phosphate (12-methyl-tetradecanoyl, anteiso-C15) + CoA  (cytosol)
   Genes: 6666666.58838.peg.804 and 6666666.58838.peg.1655

69. anteisoheptadecanoyl-1-acylglycerol-3-phosphate O-acyltransferase, EC 2.3.1.51
   1-anteisoheptadecanoyl-sn-glycerol 3-phosphate (14-methyl-hexadecanoyl, anteiso-C17) + fa12coa,Anteiso-C17:0 CoA Anteisoheptadecanoyl-CoA => CoA + 1,2-dianteisoheptadecanoyl-sn-glycerol 3-phosphate (14-methyl-hexadecanoyl, anteiso-C17)  (cytosol)
   Genes: 6666666.58838.peg.750

70. anteisoheptadecanoyl-phosphatidate cytidylyltransferase, EC 2.7.7.41
   CTP + H+ + 1,2-dianteisoheptadecanoyl-sn-glycerol 3-phosphate (14-methyl-hexadecanoyl, anteiso-C17) => CDP-1,2-dianteisoheptadecanoylglycerol (14-methyl-hexadecanoyl, anteiso-C17) + Diphosphate  (cytosol)
   Genes: 6666666.58838.peg.255

71. anteisoheptadecanoyl-CDPdiacylglycerolsn-glycerol-3-phosphate 3-phosphatidyltransferase, EC 2.7.8.5
   CDP-1,2-dianteisoheptadecanoylglycerol (14-methyl-hexadecanoyl, anteiso-C17) + Glycerol 3-phosphate => CMP + H+ + Phosphatidylglycerophosphate (14-methyl-hexadecanoyl, anteiso-C17)  (cytosol)
   Genes: 6666666.58838.peg.1936

72. anteisoheptadecanoyl-Phosphatidylglycerophosphate phosphohydrolase, EC 3.1.3.27
   H2O + Phosphatidylglycerophosphate (14-methyl-hexadecanoyl, anteiso-C17) => Phosphatidylglycerol (14-methyl-hexadecanoyl, anteiso-C17) + phosphate  (cytosol)
   Genes: 6666666.58838.peg.1359

73. anteisoheptadecanoyl-CDPdiacylglycerol-serine O-phosphatidyltransferase, EC 2.7.8.8
   CDP-1,2-dianteisoheptadecanoylglycerol (14-methyl-hexadecanoyl, anteiso-C17) + L-serine => CMP + H+ + Phosphatidylserine (14-methyl-hexadecanoyl, anteiso-C17)  (cytosol)

74. anteisoheptadecanoyl-phosphatidylserine decarboxylase, EC 4.1.1.65
   H+ + Phosphatidylserine (14-methyl-hexadecanoyl, anteiso-C17) => CO2 + Phosphatidylethanolamine (14-methyl-hexadecanoyl, anteiso-C17)  (cytosol)

75. anteisoheptadecanoyl-phosphatidic acid phosphatase, EC 3.1.3.4
   H2O + 1,2-dianteisoheptadecanoyl-sn-glycerol 3-phosphate (14-methyl-hexadecanoyl, anteiso-C17) => 1,2-Dianteisoheptadecanoyl-sn-glycerol + phosphate  (cytosol)

76. anteisoheptadecanoyl-UDP-glucosyltransferase (monoglucosyl)
   1,2-Dianteisoheptadecanoyl-sn-glycerol + UDPglucose <=> H+ + Monoglucosyl-1,2 dianteisoheptadecanoylglycerol + UDP  (cytosol)

77. anteisoheptadecanoyl-UDP-glucosyltransferase (diglucosyl)
   Monoglucosyl-1,2 dianteisoheptadecanoylglycerol + UDPglucose <=> Diglucosyl-1,2 dianteisoheptadecanoylglycerol + H+ + UDP  (cytosol)

78. anteisoheptadecanoyl-Diacylglycerol kinase, EC 2.7.1.107
   1,2-Dianteisoheptadecanoyl-sn-glycerol + ATP => ADP + H+ + 1,2-dianteisoheptadecanoyl-sn-glycerol 3-phosphate (14-methyl-hexadecanoyl, anteiso-C17)  (cytosol)
   Genes: 6666666.58838.peg.7

79. anteisoheptadecanoyl-glycerol-3-phosphate O-acyltransferase, EC 2.3.1.15
   fa12coa,Anteiso-C17:0 CoA Anteisoheptadecanoyl-CoA + Glycerol 3-phosphate => 1-anteisoheptadecanoyl-sn-glycerol 3-phosphate (14-methyl-hexadecanoyl, anteiso-C17) + CoA  (cytosol)
   Genes: 6666666.58838.peg.804 and 6666666.58838.peg.1655

80. diacylglycerol kinase (n-C12:0), EC 2.7.1.107
   1,2-Diacyl-sn-glycerol (didodecanoyl, n-C12:0) + ATP => ADP + H+ + 1,2-didodecanoyl-sn-glycerol 3-phosphate  (cytosol)
   Genes: 6666666.58838.peg.7

81. CDP-diacylglycerol synthetase (n-C12:0), EC 2.7.7.41
   CTP + H+ + 1,2-didodecanoyl-sn-glycerol 3-phosphate => CDP-1,2-didodecanoylglycerol + Diphosphate  (cytosol)
   Genes: 6666666.58838.peg.255

82. Phosphatidylglycerol synthase (n-C12:0), EC 2.7.8.5
   CDP-1,2-didodecanoylglycerol + Glycerol 3-phosphate => CMP + H+ + Phosphatidylglycerophosphate (didodecanoyl, n-C12:0)  (cytosol)
   Genes: 6666666.58838.peg.1936